Folate biosynthesis - Paenibacillus sp. SN-8-1
KEGG pathway pasn00790
Organism: Paenibacillus sp. SN-8-1 (Prokaryotes > Bacteria > Bacilli > Caryophanales)
Derived from the reference map by orthology, which does not show that the pathway is active here.
Only part of this genome's gene assignments is listed here.
Class: Metabolism > Metabolism of cofactors and vitamins

Reactions
7-Carboxy-7-carbaguanine => 7-Cyano-7-carbaguanine. 2 ATP + Ammonia + 7-Carboxy-7-carbaguanine <=> 2 AMP + 2 Diphosphate + 7-Cyano-7-carbaguanine (R09978, EC 6.3.4.20). Catalysed by 7-cyano-7-deazaguanine synthase: queC (ACRRNK_05475).
Chorismate => 4-Amino-4-deoxychorismate. Chorismate + 2 L-Glutamine + H2O <=> 4-Amino-4-deoxychorismate + 2 L-Glutamate + Ammonia (R12939, EC 2.6.1.123). Catalysed by 4-amino-4-deoxychorismate synthase (2-amino-4-deoxychorismate-forming) component II: pabA (ACRRNK_00325).

Modules complete in this genome
PreQ1 biosynthesis, GTP => 7-Aminomethyl-7-deazaguanine (M00988)
